A KEGG organism pathway
Organism: Egibacter rhizosphaerae (Prokaryotes > Bacteria > Actinomycetota > Egibacter)
Derived from the reference map by orthology, which does not show that the pathway is active here.

## Reactions
* Sulfate => Adenylyl sulfate. ATP + Sulfate <=> Diphosphate + Adenylyl sulfate (R00529, EC 2.7.7.4). Catalysed by sulfate adenylyltransferase subunit 1: ER308_15935; sulfate adenylyltransferase subunit 2: cysD (ER308_15930).
* Adenylyl sulfate => 3'-Phosphoadenylyl sulfate. ATP + Adenylyl sulfate <=> ADP + 3'-Phosphoadenylyl sulfate (R00509, EC 2.7.1.25). Catalysed by adenylylsulfate kinase: cysC (ER308_14445).
* Hydrogen sulfide => L-Cysteine. O-Acetyl-L-serine + Hydrogen sulfide <=> L-Cysteine + Acetate (R00897, EC 2.5.1.47). Catalysed by cysteine synthase: ER308_06600.

## Other genes on the map
* ER308_09075: hypothetical protein [K16937; EC 1.8.5.2]
* ER308_14765: hypothetical protein [K16937; EC 1.8.5.2]

This pathway is Sulfur cycle - Egibacter rhizosphaerae.
KEGG pathway erz01320
Class: Pathway map
